Polyketide sugar unit biosynthesis in Streptococcus pyogenes MGAS1882
Subsystem of Path2Models BMID000000142761, a genome-scale metabolic model of Streptococcus pyogenes MGAS1882. It holds 4 reactions and 4 genes.
The model assigns no subsystems; reactions are grouped by the KEGG pathway of their KEGG reaction, so a group may be only a fragment of its pathway. Arrows are two-way because the pipeline did not curate directions.

reaction | equation | compartment | EC | gene rule | PMID
MNXR19172_i: dTDP-6-deoxy-L-talose:NADP+ 4-oxidoreductase | H(+) + dTDP-4-dehydro-6-deoxy-L-mannose(2-) + NADPH ⇌ NADP(+) + dTDP-6-deoxy-beta-L-mannose | intracellular | 1.1.1.133, 1.1.1.134 | MGAS1882_0626 | -
MNXR20325_i: dTDP-4-dehydro-6-deoxy-D-glucose 3,5-epimerase | dTDP-4-dehydro-6-deoxy-L-mannose(2-) ⇌ dTDP-4-dehydro-6-deoxy-alpha-D-glucose | intracellular | 5.1.3.13 | MGAS1882_0760 | -
MNXR5009_i: dTDPglucose 4,6-hydro-lyase | H2O + dTDP-4-dehydro-6-deoxy-alpha-D-glucose ⇌ dTDP-alpha-D-glucose | intracellular | 4.2.1.46 | MGAS1882_0761 | -
MNXR31449_i: dTTP:alpha-D-glucose-1-phosphate thymidylyltransferase | H(+) + diphosphate(3-) + dTDP-alpha-D-glucose ⇌ H(+) + dTTP(3-) + alpha-D-glucose 1-phosphate(2-) | intracellular | 2.7.7.24, 2.7.7.33 | MGAS1882_0759 | -